One subsystem of Gut microbiome atlas model msp_0230, a genome-scale metabolic model of Alistipes inops == Tidjanibacter massiliensis (metagenomic species pangenome msp_0230): 4 reactions.
The model file names no subsystems; reactions are grouped by the subsystem or pathway that their identifiers have in BiGG, VMH, KEGG or MetaCyc, so a group may be only a fragment of its pathway.

1. ATP:acetate phosphotransferase, EC 2.7.2.1, 2.7.2.15
   ADP + Acetylphosphate => ATP + Acetate + H+  (cytosol)

2. rxn01758
   H2O + NAD + 3-Sulfinoalanine => NADH + H+ + L-Cysteate  (cytosol)

3. 3-Sulfoalanine carboxy-lyase, EC 4.1.1.15, 4.1.1.29
   H+ + L-Cysteate => CO2 + Taurine  (cytosol)

4. 3-Sulfino-L-alanine carboxy-lyase, EC 4.1.1.15, 4.1.1.29
   H+ + 3-Sulfinoalanine => CO2 + Hypotaurine  (cytosol)

Subsystem: Taurine and hypotaurine metabolism